Pathway: Glycolysis / Gluconeogenesis - Chlamydia trachomatis L2/434/Bu(i)
KEGG pathway ctli00010
Organism: Chlamydia trachomatis L2/434/Bu(i) (Prokaryotes > Bacteria > Chlamydiota > Chlamydia)
The steps and any description are KEGG's general ones. This genome's genes are matched to them by orthology.
Only part of this genome's gene assignments is listed here.
Class: Metabolism > Carbohydrate metabolism

## Glycolysis, core module involving three-carbon compounds (module M00002, complete in this genome)
1. Glycerone phosphate <=> D-Glyceraldehyde 3-phosphate. D-Glyceraldehyde 3-phosphate <=> Glycerone phosphate (R01015, EC 5.3.1.1). Catalysed by triosephosphate isomerase (TIM): CTLINITIAL_03030.
2. D-Glyceraldehyde 3-phosphate <=> 3-Phospho-D-glyceroyl phosphate. D-Glyceraldehyde 3-phosphate + Orthophosphate + NAD+ <=> 3-Phospho-D-glyceroyl phosphate + NADH + H+ (R01061, EC 1.2.1.12). Catalysed by glyceraldehyde 3-phosphate dehydrogenase (phosphorylating): CTLINITIAL_04000.
3. 3-Phospho-D-glyceroyl phosphate <=> 3-Phospho-D-glycerate. ATP + 3-Phospho-D-glycerate <=> ADP + 3-Phospho-D-glyceroyl phosphate (R01512, EC 2.7.2.3). Catalysed by phosphoglycerate kinase: pgk (CTLINITIAL_00330).
4. 3-Phospho-D-glycerate <=> 2-Phospho-D-glycerate. 2-Phospho-D-glycerate <=> 3-Phospho-D-glycerate (R01518, EC 5.4.2.11). Catalysed by 2,3-bisphosphoglycerate-dependent phosphoglycerate mutase: CTLINITIAL_00485.
5. 2-Phospho-D-glycerate <=> Phosphoenolpyruvate. 2-Phospho-D-glycerate <=> Phosphoenolpyruvate + H2O (R00658, EC 4.2.1.11). Catalysed by enolase 1/2/3: CTLINITIAL_04430.
6. Phosphoenolpyruvate => Pyruvate. ATP + Pyruvate <=> ADP + Phosphoenolpyruvate (R00200, EC 2.7.1.40). Catalysed by pyruvate kinase: CTLINITIAL_03055.

## Pyruvate oxidation, pyruvate => acetyl-CoA (module M00307, complete in this genome)
1. Pyruvate + Thiamin diphosphate => 2-(alpha-Hydroxyethyl)thiamine diphosphate. Pyruvate + Thiamin diphosphate <=> 2-(alpha-Hydroxyethyl)thiamine diphosphate + CO2 (R00014, EC 1.2.4.1). Catalysed by pyruvate dehydrogenase E1 component subunit alpha: CTLINITIAL_02605; pyruvate dehydrogenase E1 component subunit beta: CTLINITIAL_02610.
2. 2-(alpha-Hydroxyethyl)thiamine diphosphate + Enzyme N6-(lipoyl)lysine <=> [Dihydrolipoyllysine-residue acetyltransferase] S-acetyldihydrolipoyllysine + Thiamin diphosphate (R03270, EC 1.2.4.1). Catalysed by pyruvate dehydrogenase E1 component subunit alpha: CTLINITIAL_02605; pyruvate dehydrogenase E1 component subunit beta: CTLINITIAL_02610.
3. [Dihydrolipoyllysine-residue acetyltransferase] S-acetyldihydrolipoyllysine <=> Acetyl-CoA + Enzyme N6-(dihydrolipoyl)lysine. Acetyl-CoA + Enzyme N6-(dihydrolipoyl)lysine <=> CoA + [Dihydrolipoyllysine-residue acetyltransferase] S-acetyldihydrolipoyllysine (R02569, EC 2.3.1.12). Catalysed by pyruvate dehydrogenase E2 component (dihydrolipoyllysine-residue acetyltransferase): CTLINITIAL_02615.
Alternative to steps 1-3: Pyruvate => Acetyl-CoA. Pyruvate + CoA + NAD+ <=> Acetyl-CoA + CO2 + NADH + H+ (R00209, EC 1.2.1.104). Catalysed by pyruvate dehydrogenase E1 component subunit alpha: CTLINITIAL_02605; pyruvate dehydrogenase E1 component subunit beta: CTLINITIAL_02610; dihydrolipoyl dehydrogenase: CTLINITIAL_04270; pyruvate dehydrogenase E2 component (dihydrolipoyllysine-residue acetyltransferase): CTLINITIAL_02615.
4. Enzyme N6-(dihydrolipoyl)lysine <=> Enzyme N6-(lipoyl)lysine. Enzyme N6-(dihydrolipoyl)lysine + NAD+ <=> Enzyme N6-(lipoyl)lysine + NADH + H+ (R07618, EC 1.8.1.4). Catalysed by dihydrolipoyl dehydrogenase: CTLINITIAL_04270.

## Glycolysis (Embden-Meyerhof pathway), glucose => pyruvate (module M00001, partly present)
1. alpha-D-Glucose => alpha-D-Glucose 6-phosphate. Reaction R01786 or R02189 or R09085.
2. alpha-D-Glucose 6-phosphate <=> D-Fructose 6-phosphate (R13199, EC 5.3.1.9). Catalysed by glucose-6-phosphate isomerase: pgi (CTLINITIAL_03305).
3. D-Fructose 6-phosphate => D-Fructose 1,6-bisphosphate. ATP + D-Fructose 6-phosphate <=> ADP + D-Fructose 1,6-bisphosphate (R00756, EC 2.7.1.11). Catalysed by 6-phosphofructokinase 1: CTLINITIAL_02400.
4. D-Fructose 1,6-bisphosphate <=> Glycerone phosphate + D-Glyceraldehyde 3-phosphate (R01068, EC 4.1.2.13). Catalysed by fructose-bisphosphate aldolase, class I: CTLINITIAL_02450.
5. Glycerone phosphate <=> D-Glyceraldehyde 3-phosphate. Reaction R01015 (CTLINITIAL_03030), as in step 1 of module M00002.
6. D-Glyceraldehyde 3-phosphate <=> 3-Phospho-D-glyceroyl phosphate. Reaction R01061 (CTLINITIAL_04000), as in step 2 of module M00002.
7. 3-Phospho-D-glyceroyl phosphate <=> 3-Phospho-D-glycerate. Reaction R01512 (pgk), as in step 3 of module M00002.
8. 3-Phospho-D-glycerate <=> 2-Phospho-D-glycerate. Reaction R01518 (CTLINITIAL_00485), as in step 4 of module M00002.
9. 2-Phospho-D-glycerate <=> Phosphoenolpyruvate. Reaction R00658 (CTLINITIAL_04430), as in step 5 of module M00002.
10. Phosphoenolpyruvate => Pyruvate. Reaction R00200 (CTLINITIAL_03055), as in step 6 of module M00002.

## Gluconeogenesis, oxaloacetate => fructose-6P (module M00003, partly present)
1. Oxaloacetate => Phosphoenolpyruvate. GTP + Oxaloacetate <=> GDP + Phosphoenolpyruvate + CO2 (R00431, EC 4.1.1.32). Catalysed by phosphoenolpyruvate carboxykinase (GTP): CTLINITIAL_00420. Alternatively: ITP + Oxaloacetate <=> IDP + Phosphoenolpyruvate + CO2 (R00726, EC 4.1.1.32). Catalysed by phosphoenolpyruvate carboxykinase (GTP): CTLINITIAL_00420.
2. Phosphoenolpyruvate <=> 2-Phospho-D-glycerate. Reaction R00658 (CTLINITIAL_04430), as in step 5 of module M00002.
3. 2-Phospho-D-glycerate <=> 3-Phospho-D-glycerate. Reaction R01518 (CTLINITIAL_00485), as in step 4 of module M00002.
4. 3-Phospho-D-glycerate <=> 3-Phospho-D-glyceroyl phosphate. Reaction R01512 (pgk), as in step 3 of module M00002.
5. 3-Phospho-D-glyceroyl phosphate <=> D-Glyceraldehyde 3-phosphate. Reaction R01061 (CTLINITIAL_04000), as in step 2 of module M00002.
6. D-Glyceraldehyde 3-phosphate <=> Glycerone phosphate. Reaction R01015 (CTLINITIAL_03030), as in step 1 of module M00002.
7. Glycerone phosphate + D-Glyceraldehyde 3-phosphate <=> D-Fructose 1,6-bisphosphate. Reaction R01068 (CTLINITIAL_02450), as in step 4 of module M00001.
8. D-Fructose 1,6-bisphosphate => D-Fructose 6-phosphate. Reaction R00762.

## Further reactions
alpha-D-Glucose 6-phosphate <=> beta-D-Glucose 6-phosphate (R02739, EC 5.3.1.9). Catalysed by glucose-6-phosphate isomerase: pgi.
alpha-D-Glucose 6-phosphate <=> beta-D-Fructose 6-phosphate (R02740, EC 5.3.1.9). Catalysed by glucose-6-phosphate isomerase: pgi.
D-Fructose 6-phosphate <=> D-Fructose 1,6-bisphosphate. Diphosphate + D-Fructose 6-phosphate <=> Orthophosphate + D-Fructose 1,6-bisphosphate (R00764, EC 2.7.1.90). Catalysed by diphosphate-dependent phosphofructokinase: CTLINITIAL_02410.

## Modules complete in this genome
Glycolysis, core module involving three-carbon compounds (M00002)
Pyruvate oxidation, pyruvate => acetyl-CoA (M00307)
